# Nucleotide excision repair - Hymenobacter sp. DG25A
KEGG pathway hye03420
Organism: Hymenobacter sp. DG25A (Prokaryotes > Bacteria > Bacteroidota > Hymenobacter)
Genes are placed on KEGG's reference pathway by orthology. The organism may not use every step.
Class: Genetic Information Processing > Replication and repair

Nucleotide excision repair (NER) is a mechanism to recognize and repair bulky DNA damage caused by compounds, environmental carcinogens, and exposure to UV-light. In humans hereditary defects in the NER pathway are linked to at least three diseases: xeroderma pigmentosum (XP), Cockayne syndrome (CS), and trichothiodystrophy (TTD). The repair of damaged DNA involves at least 30 polypeptides within two different sub-pathways of NER known as transcription-coupled repair (TCR-NER) and global genome repair (GGR-NER). TCR refers to the expedited repair of lesions located in the actively transcribed strand of genes by RNA polymerase II (RNAP II). In GGR-NER the first step of damage recognition involves XPC-hHR23B complex together with XPE complex (in prokaryotes, uvrAB complex). The following steps of GGR-NER and TCR-NER are similar.

Genes:
  AM218_00090: transcription-repair coupling factor [K03723; EC 5.6.2.4]
  AM218_04595: excinuclease ABC subunit A [K03701]
  AM218_12215: excinuclease ABC subunit A [K03701]
  AM218_13385: excinuclease ABC subunit A [K03701]
  AM218_00610: excinuclease ABC subunit B [K03702]
  AM218_12830: excinuclease ABC subunit C [K03703]
  AM218_07525: ATP-dependent DNA helicase [K03657; EC 5.6.2.4]
  AM218_13035: DNA polymerase I [K02335; EC 2.7.7.7]
